YL45 (AGStecher/OMM12-Resource): salicin biosynthesis
Organism: Turicimonas muris
6 reactions and 1 gene.

reaction | equation | compartment | EC | gene rule | PMID
rxn00957_c0: 4-hydroxybenzaldehyde:NAD+ oxidoreductase | H2O + NAD + p-Hydroxybenzaldehyde ⇌ 2 H+ + NADH + 4-Hydroxybenzoate | cytosol | 1.2.1.28 | QQQ96963_1 | -
rxn01032_c0: Benzaldehyde:NAD+ oxidoreductase | H2O + NAD + Benzaldehyde ⇌ 2 H+ + NADH + Benzoate | cytosol | 1.2.1.28 | QQQ96963_1 | -
rxn03601_c0: p-Methylbenzaldehyde:NADP+ oxidoreductase | H2O + NADP + p-Tolualdehyde ⇌ 2 H+ + NADPH + Toluate | cytosol | 1.2.1.7 | QQQ96963_1 | -
rxn03934_c0: rxn03934 | H2O + NADP + o-Tolualdehyde ⇌ 2 H+ + NADPH + o-Toluate | cytosol | 1.2.1.7 | QQQ96963_1 | -
rxn03935_c0: rxn03935 | H2O + NADP + m-Tolualdehyde ⇌ 2 H+ + NADPH + m-toluate | cytosol | 1.2.1.7 | QQQ96963_1 | -
rxn07482_c0: 3-hydroxybenzaldehyde:NAD+ oxidoreductase | H2O + NAD + 3-Hydroxybenzaldehyde ⇌ 2 H+ + NADH + 3-Hydroxybenzoate | cytosol | 1.2.1.28 | QQQ96963_1 | -